AGORA2 Staphylococcus aureus subsp aureus USA300 TCH1516: Cell wall biosynthesis
Organism: Staphylococcus aureus subsp aureus USA300 TCH1516
74 reactions and 33 genes.

reaction | equation | compartment | EC | gene rule | PMID
CDPGLYCGPT: CDP-glycerol polyglycerophosphate glycerophosphotransferase | N-Acetyl-beta-D-mannosaminyl-1,4-N-acetyl-D- glucosaminyldiphosphoundecaprenol + 45 CDPglycerol <=> 45 CMP + 45 proton + Prenol-45n teichoic acid | cytosol | - | USA300HOU_RS03460 and unknown gene | -
ALAPGPL: D-alanine-polyphosphoribitol ligase | 45 D-alanine + 45 ATP + Prenol-45n teichoic acid => 45 AMP + 45 Water + 45 Diphosphate + Prenol-45n teichoic acid-alanine substituted | cytosol | - | USA300HOU_RS04620 and USA300HOU_RS04630 and USA300HOU_RS04625 and USA300HOU_RS04635 | -
TECAAE: Teichoic acid D-alanine substituted export | Peptidoglycan polymer (n-1 subunits) + Prenol-45n teichoic acid-alanine substituted <=> glycerol teichoic acid (n=45), linked, D-ala substituted + Undecaprenyl phosphate | cytosol | - | (USA300HOU_RS03450 or USA300HOU_RS10155) and (USA300HOU_RS10150 or USA300HOU_RS03455) | -
ACGAMT: UDP-N-acetylglucosamine:undecaprenylphosphate N-acetylglucosamine -1-phosphate transferase | UDP-N-acetyl-alpha-D-glucosamine(2-) + Undecaprenyl phosphate => UMP + Undecaprenyl diphospho N-acetyl-glucosamine | cytosol | 2.7.8.33 | USA300HOU_RS04040 | -
TECA4S: Minor teichoic acid synthesis (n=30) | Water + 30 UDP-N-acetyl-D-galactosamine(2-) + 30 UDPglucose <=> minor teichoic acid (acetylgalactosamine glucose phosphate, n=30) + 30 UDP + 30 UMP | cytosol | - | - | -
TEICH45: teichuronic acid n=45 unlinked GalNAc-GlcA repeated | 45 UDP-N-acetyl-D-galactosamine(2-) + 45 UDP-D-glucuronate <=> 45 proton + teichuronic acid (GlcA + GalNac, 45 repeating unit) + 45 UDP + 45 UMP | cytosol | - | unknown genes and USA300HOU_RS00690 | -
PAPPT2: phospho-N-acetylmuramoyl-pentapeptide-transferase (gamma-glutamate) | UDP-N-acetylmuramoyl-L-alanyl-gamma-D-glutamyl-L-lysyl-D-alanyl-D-alanine + Undecaprenyl phosphate => Undecaprenyl-diphospho-N-acetylmuramoyl-L-alanyl-gamma-D-glutamyl-L-lysyl-D-alanyl-D-alanine + UMP | cytosol | 2.7.8.13 | USA300HOU_RS05940 | -
UAGPT2: UDP-N-acetylglucosamine-N-acetylmuramyl-(pentapeptide)pyrophosphoryl-undecaprenol N-acetylglucosamine transferase | Undecaprenyl-diphospho-N-acetylmuramoyl-L-alanyl-gamma-D-glutamyl-L-lysyl-D-alanyl-D-alanine + UDP-N-acetyl-alpha-D-glucosamine(2-) => proton + Undecaprenyl-diphospho-N-acetylmuramoyl-(N-acetylglucosamine)-L-alanyl-gamma-D-glutamyl-L-lysyl-D-alanyl-D-alanine + UDP | cytosol | 2.4.1.227 | USA300HOU_RS07245 | -
GLNSP2: glutamine synthetase (uaaGgla) | ATP + Ammonium + Undecaprenyl-diphospho-N-acetylmuramoyl-(N-acetylglucosamine)-L-alanyl-gamma-D-glutamyl-L-lysyl-D-alanyl-D-alanine => ADP + proton + hydrogenphosphate + Undecaprenyl-diphospho-N-acetylmuramoyl-(N-acetylglucosamine)-L-alanyl-D-isoglutaminyl-L-lysyl-D-alanyl-D-alanine | cytosol | 6.3.1.2 | USA300HOU_RS06590 | -
PAPPT3: phospho-N-acetylmuramoyl-pentapeptide-transferase (meso-2,6-diaminopimelate) | Undecaprenyl phosphate + UDP-N-acetylmuramoyl-L-alanyl-D-glutamyl-meso-2,6-diaminopimeloyl-D-alanyl-D-alanine => Undecaprenyl-diphospho-N-acetylmuramoyl-L-alanyl-D-glutamyl-meso-2,6-diaminopimeloyl-D-alanyl-D-alanine + UMP | cytosol | 2.7.8.13 | USA300HOU_RS05940 | -
UAGPT3: UDP-N-acetylglucosamine-N-acetylmuramyl-(pentapeptide)pyrophosphoryl-undecaprenol N-acetylglucosamine transferase | UDP-N-acetyl-alpha-D-glucosamine(2-) + Undecaprenyl-diphospho-N-acetylmuramoyl-L-alanyl-D-glutamyl-meso-2,6-diaminopimeloyl-D-alanyl-D-alanine => proton + Undecaprenyl-diphospho-N-acetylmuramoyl-(N-acetylglucosamine)-L-ala-D-glu-meso-2,6-diaminopimeloyl-D-ala-D-ala + UDP | cytosol | 2.4.1.227 | USA300HOU_RS07245 | -
GLNSP3: glutamine synthetase (uaagmda) | ATP + Ammonium + Undecaprenyl-diphospho-N-acetylmuramoyl-(N-acetylglucosamine)-L-ala-D-glu-meso-2,6-diaminopimeloyl-D-ala-D-ala => ADP + proton + hydrogenphosphate + Undecaprenyl-diphospho-N-acetylmuramoyl-(N-acetylglucosamine)-L-alanyl-D-glutaminyl-meso-2,6-diaminopimeloyl-D-alanyl-D-alanine | cytosol | 6.3.1.2 | USA300HOU_RS06590 | -
PEPGLY: Peptidoglycan subunit synthesis | Peptidoglycan polymer (n-1 subunits) + proton + Undecaprenyl-diphospho-N-acetylmuramoyl-(N-acetylglucosamine)-L-ala-D-glu-meso-2,6-diaminopimeloyl-D-ala-D-ala => Peptidoglycan polymer (n subunits) + Carbon dioxide + Undecaprenyl diphosphate | cytosol | - | USA300HOU_RS09180 or USA300HOU_RS07420 | -
UDCPDP: undecaprenyl-diphosphatase | Water + Undecaprenyl diphosphate => proton + hydrogenphosphate + Undecaprenyl phosphate | cytosol | 3.6.1.27 | USA300HOU_RS14825 or USA300HOU_RS03695 | -
TECAGE: Teichoic acid glucose substituted export | Peptidoglycan polymer (n-1 subunits) + Prenol-45n teichoic acid-glucose substituted <=> glycerol teichoic acid (n=45), linked, glucose substituted + Undecaprenyl phosphate | cytosol | - | (USA300HOU_RS10150 or USA300HOU_RS03455) and (USA300HOU_RS10155 or USA300HOU_RS03450) | -
TECAUE: Teichoic acid unsubstituted export | Peptidoglycan polymer (n-1 subunits) + Prenol-45n teichoic acid <=> glycerol teichoic acid (n=45), linked, unsubstituted + Undecaprenyl phosphate | cytosol | - | (USA300HOU_RS10155 or USA300HOU_RS03450) and (USA300HOU_RS10150 or USA300HOU_RS03455) | -
PGPGT: Polyglycerol-phosphate alpha-glucosyltransferase | Prenol-45n teichoic acid + 45 UDPglucose <=> 45 proton + Prenol-45n teichoic acid-glucose substituted + 45 UDP | cytosol | - | USA300HOU_RS02965 or USA300HOU_RS02960 or USA300HOU_RS05150 | -
G1PACT: glucosamine-1-phosphate N-acetyltransferase | Acetyl-CoA + D-Glucosamine 1-phosphate => N-Acetyl-D-glucosamine 1-phosphate + Coenzyme A + proton | cytosol | 2.3.1.157 | 451516.9.535_5_4.peg | -
GLNSP1: glutamine synthetase (uaaAgld) | ATP + Ammonium + Undecaprenyl-diphospho-N-acetylmuramoyl-(N-acetylglucosamine)-L-alanyl-D-glutamyl-L-lysyl-D-alanyl-D-alanine => ADP + proton + hydrogenphosphate + Undecaprenyl-diphospho-N-acetylmuramoyl-(N-acetylglucosamine)-L-alanyl-D-glutaminyl-L-lysyl-D-alanyl-D-alanine | cytosol | 6.3.1.2 | USA300HOU_RS06590 | -
HDG3PACT: Hexadecanoyl(palmitoyl)-glycerol-3-phosphate O-acyltransferase | Glycerol 3-phosphate + fa6coa,Iso-C16:0 CoA Isohexadecanoyl-CoA <=> 1-hexadecanoyl-sn-glycerol 3-phosphate + Coenzyme A | cytosol | - | USA300HOU_RS06175 and USA300HOU_RS06885 | -
IHDUDPMG: isoheptadecanoyl-UDP-glucosyltransferase (monoglucosyl) | 1,2-Diisoheptadecanoyl-sn-glycerol + UDPglucose <=> proton + Monoglucosyl-1,2 diisoheptadecanoylglycerol + UDP | cytosol | - | USA300HOU_RS05040 | -
IHDUDPG: isoheptadecanoyl-UDP-glucosyltransferase (diglucosyl) | Monoglucosyl-1,2 diisoheptadecanoylglycerol + UDPglucose <=> Diglucosyl-1,2 diisoheptadecanoylglycerol + proton + UDP | cytosol | - | USA300HOU_RS05040 | -
TECA1SI17: isoheptadecanoyl-lipoteichoic acid synthesis (n=24), linked, unsubstituted | 24 CDPglycerol + Diglucosyl-1,2 diisoheptadecanoylglycerol <=> 24 CMP + 24 proton + Isoheptadecanoyllipoteichoic acid (n=24), linked, unsubstituted | cytosol | 2.7.8.12 | - | -
TECA2SI17: Isoheptadecanoyl-lipoteichoic acid synthesis n=24 linked glucose substituted | Isoheptadecanoyllipoteichoic acid (n=24), linked, unsubstituted + 24 UDPglucose <=> 24 proton + Isoheptadecanoyllipoteichoic acid (n=24), linked, glucose substituted + 24 UDP | cytosol | - | USA300HOU_RS02960 or USA300HOU_RS02965 or USA300HOU_RS05150 | -
TECA3SI17: Isoheptadecanoyl-lipoteichoic acid synthesis n=24 unlinked D-alanine substituted | 24 D-alanine + 24 ATP + Isoheptadecanoyllipoteichoic acid (n=24), linked, unsubstituted => 24 AMP + 24 Water + Isoheptadecanoyllipoteichoic acid (n=24), linked, D-alanine substituted + 24 Diphosphate | cytosol | - | USA300HOU_RS04635 | -
TECA5SI17: isoheptadecanoyl-lipoteichoic acid synthesis (n=24), linked, N-acetylglucosamine substituted | Isoheptadecanoyllipoteichoic acid (n=24), linked, unsubstituted + 24 UDP-N-acetyl-alpha-D-glucosamine(2-) <=> 24 proton + Isoheptadecanoyllipoteichoic acid (n=24), linked, N-acetyl-D-glucosamine + 24 UDP | cytosol | 2.7.8.- | USA300HOU_RS04040 | -
IPDUDPMG: isopentadecanoyl-UDP-glucosyltransferase (monoglucosyl) | 1,2-Diisopentadecanoyl-sn-glycerol + UDPglucose <=> proton + Monoglucosyl-1,2 diisopentadecanoylglycerol + UDP | cytosol | - | USA300HOU_RS05040 | -
IPDUDPG: isopentadecanoyl-UDP-glucosyltransferase (diglucosyl) | Monoglucosyl-1,2 diisopentadecanoylglycerol + UDPglucose <=> Diglucosyl-1,2 diisopentadecanoylglycerol + proton + UDP | cytosol | - | USA300HOU_RS05040 | -
ITDUDPMG: isotetradecanoyl-UDP-glucosyltransferase (monoglucosyl) | 1,2-Diisotetradecanoyl-sn-glycerol + UDPglucose <=> proton + Monoglucosyl-1,2 diisotetradecanoylglycerol + UDP | cytosol | - | USA300HOU_RS05040 | -
ITDUDPG: isotetradecanoyl-UDP-glucosyltransferase (diglucosyl) | Monoglucosyl-1,2 diisotetradecanoylglycerol + UDPglucose <=> Diglucosyl-1,2 diisotetradecanoylglycerol + proton + UDP | cytosol | - | USA300HOU_RS05040 | -
IXDUDPMG: isohexadecanoyl-UDP-glucosyltransferase (monoglucosyl) | 1,2-Diisohexadecanoyl-sn-glycerol + UDPglucose <=> proton + Monoglucosyl-1,2 diisohexadecanoylglycerol + UDP | cytosol | - | USA300HOU_RS05040 | -
IXDUDPG: isohexadecanoyl-UDP-glucosyltransferase (diglucosyl) | Monoglucosyl-1,2 diisohexadecanoylglycerol + UDPglucose <=> Diglucosyl-1,2 diisohexadecanoylglycerol + proton + UDP | cytosol | - | USA300HOU_RS05040 | -
MUDPMGT: Myristoyl-UDP-glucosyltransferase monoglucosyl | 1,2-Diacyl-sn-glycerol (ditetradecanoyl, n-C14:0) + UDPglucose <=> proton + Monoglucosyl-1,2 dimyristoylglycerol + UDP | cytosol | - | USA300HOU_RS05040 | -
MUDPDGT: Myristoyl-UDP-glucosyltransferase diglucosyl | Monoglucosyl-1,2 dimyristoylglycerol + UDPglucose <=> Diglucosyl-1,2 dimyristoylglycerol + proton + UDP | cytosol | - | USA300HOU_RS05040 | -
PGAMT: phosphoglucosamine mutase | D-Glucosamine 1-phosphate <=> D-Glucosamine 6-phosphate | cytosol | 5.4.2.10 | 451516.9.2243_3.peg or 451516.9.2589_3.peg | -
PUDPMGT: Palmitoyl-UDP-glucosyltransferase monoglucosyl | 1,2-Diacyl-sn-glycerol (dihexadecanoyl, n-C16:0) + UDPglucose <=> proton + Monoglucosyl-1,2 dipalmitoylglycerol + UDP | cytosol | - | USA300HOU_RS05040 | -
PUDPDGT: Palmitoyl-UDP-glucosyltransferase diglucosyl | Monoglucosyl-1,2 dipalmitoylglycerol + UDPglucose <=> Diglucosyl-1,2 dipalmitoylglycerol + proton + UDP | cytosol | - | USA300HOU_RS05040 | -
SGAT: Stearoyl-glycerol-3-phosphate O-acyltransferase | Glycerol 3-phosphate + Stearoyl-CoA (n-C18:0CoA) => 1-octadecanoyl-sn-glycerol 3-phosphate + Coenzyme A | cytosol | - | USA300HOU_RS06175 and USA300HOU_RS06885 | -
SUDPMGT: Stearoyl-UDP-glucosyltransferase monoglucosyl | 1,2-Diacyl-sn-glycerol (dioctadecanoyl, n-C18:0) + UDPglucose => proton + Monoglucosyl-1,2 distearoylglycerol + UDP | cytosol | - | USA300HOU_RS05040 | -
SUDPDGT: Stearoyl-UDP-glucosyltransferase diglucosyl | Monoglucosyl-1,2 distearoylglycerol + UDPglucose => Diglucosyl-1,2 distearoylglycerol + proton + UDP | cytosol | - | USA300HOU_RS05040 | -
TECA1S180: stearoyl-lipoteichoic acid synthesis (n=24), linked, unsubstituted | 24 CDPglycerol + Diglucosyl-1,2 distearoylglycerol <=> 24 CMP + 24 proton + Stearoyllipoteichoic acid (n=24), linked, unsubstituted | cytosol | 2.7.8.12 | - | -
TECA2S180: Stearoyl-lipoteichoic acsd synthesis n=24 linked glucose substituted | Stearoyllipoteichoic acid (n=24), linked, unsubstituted + 24 UDPglucose <=> 24 proton + Stearoyllipoteichoic acid (n=24), linked, glucose substituted + 24 UDP | cytosol | - | USA300HOU_RS05150 or USA300HOU_RS02960 or USA300HOU_RS02965 | -
TECA3S180: Stearoyl-lipoteichoic acid synthesis n=24 unlinked D-alanine substituted | 24 D-alanine + 24 ATP + Stearoyllipoteichoic acid (n=24), linked, unsubstituted => 24 AMP + 24 Water + 24 Diphosphate + Stearoyllipoteichoic acid (n=24), linked, D-alanine substituted | cytosol | - | USA300HOU_RS04635 | -
TECA5S180: stearoyl-lipoteichoic acid synthesis (n=24), linked, N-acetylglucosamine substituted | Stearoyllipoteichoic acid (n=24), linked, unsubstituted + 24 UDP-N-acetyl-alpha-D-glucosamine(2-) <=> 24 proton + Stearoyllipoteichoic acid (n=24), linked, N-acetyl-D-glucosamine + 24 UDP | cytosol | 2.7.8.- | USA300HOU_RS04040 | -
TDG3PACT: Tetradecanoyl-CoA(myristoyl)-glycerol-3-phosphate O-acyltransferase | Glycerol 3-phosphate + Tetradecanoyl-CoA (n-C14:0CoA) <=> 1-tetradecanoyl-sn-glycerol 3-phosphate + Coenzyme A | cytosol | - | USA300HOU_RS06175 and USA300HOU_RS06885 | -
TECA1SAI17: anteisoheptadecanoyl-lipoteichoic acid synthesis (n=24), linked, unsubstituted | 24 CDPglycerol + Diglucosyl-1,2 dianteisoheptadecanoylglycerol <=> Anteisoheptadecanoyllipoteichoic acid (n=24), linked, unsubstituted + 24 CMP + 24 proton | cytosol | 2.7.8.12 | - | -
TECA2SAI17: Anteisoheptadecanoyl-lipoteichoic acid synthesis n=24 linked glucose substituted | Anteisoheptadecanoyllipoteichoic acid (n=24), linked, unsubstituted + 24 UDPglucose <=> Anteisoheptadecanoyllipoteichoic acid (n=24), linked, glucose substituted + 24 proton + 24 UDP | cytosol | - | USA300HOU_RS02960 or USA300HOU_RS02965 or USA300HOU_RS05150 | -
TECA3SAI17: Anteisoheptadecanoyl-lipoteichoic acid synthesis n=24 unlinked D-alanine substituted | Anteisoheptadecanoyllipoteichoic acid (n=24), linked, unsubstituted + 24 D-alanine + 24 ATP => Anteisoheptadecanoyllipoteichoic acid (n=24), linked, D-alanine substituted + 24 AMP + 24 Water + 24 Diphosphate | cytosol | - | USA300HOU_RS04635 | -
TECA5SAI17: anteisoheptadecanoyl-lipoteichoic acid synthesis (n=24), linked, N-acetylglucosamine substituted | Anteisoheptadecanoyllipoteichoic acid (n=24), linked, unsubstituted + 24 UDP-N-acetyl-alpha-D-glucosamine(2-) <=> Anteisoheptadecanoyllipoteichoic acid (n=24), linked, N-acetyl-D-glucosamine + 24 proton + 24 UDP | cytosol | 2.7.8.- | USA300HOU_RS04040 | -
TECA2S140: Myristoyl-lipoteichoic acid synthesis n=24 linked glucose substituted | Myristoyllipoteichoic acid (n=24), linked, unsubstituted + 24 UDPglucose <=> 24 proton + Myristoyllipoteichoic acid (n=24), linked, glucose substituted + 24 UDP | cytosol | - | USA300HOU_RS02960 or USA300HOU_RS02965 or USA300HOU_RS05150 | -
TECA2S160: Palmitoyl-lipoteichoic acid synthesis n=24 linked glucose substituted | Palmitoyllipoteichoic acid (n=24), linked, unsubstituted + 24 UDPglucose <=> 24 proton + Palmitoyllipoteichoic acid (n=24), linked, glucose substituted + 24 UDP | cytosol | - | USA300HOU_RS05150 or USA300HOU_RS02965 or USA300HOU_RS02960 | -
TECA2SAI15: Anteisopentadecanoyl-lipoteichoic acid synthesis n=24 linked glucose substituted | Anteisopentadecanoyllipoteichoic acid (n=24), linked, unsubstituted + 24 UDPglucose <=> Anteisopentadecanoyllipoteichoic acid (n=24), linked, glucose substituted + 24 proton + 24 UDP | cytosol | - | USA300HOU_RS02965 or USA300HOU_RS02960 or USA300HOU_RS05150 | -
TECA2SI14: Isotetradecanoyl-lipoteichoic acid synthesis n=24 linked glucose substituted | Isotetradecanoyllipoteichoic acid (n=24), linked, unsubstituted + 24 UDPglucose <=> 24 proton + Isotetradecanoyllipoteichoic acid (n=24), linked, glucose substituted + 24 UDP | cytosol | - | USA300HOU_RS05150 or USA300HOU_RS02965 or USA300HOU_RS02960 | -
TECA2SI15: Isopentadecanoyl-lipoteichoic acid synthesis n=24 linked glucose substituted | Isopentadecanoyllipoteichoic acid (n=24), linked, unsubstituted + 24 UDPglucose <=> 24 proton + Isopentadecanoyllipoteichoic acid (n=24), linked, glucose substituted + 24 UDP | cytosol | - | USA300HOU_RS02960 or USA300HOU_RS02965 or USA300HOU_RS05150 | -
TECA2SI16: Isohexadecanoyl-lipoteichoic acid synthesis n=24 linked glucose substituted | Isohexadecanoyllipoteichoic acid (n=24), linked, unsubstituted + 24 UDPglucose <=> 24 proton + Isohexadecanoyllipoteichoic acid (n=24), linked, glucose substituted + 24 UDP | cytosol | - | USA300HOU_RS05150 or USA300HOU_RS02965 or USA300HOU_RS02960 | -
TECA3S140: Myristoyl-lipoteichoic acid synthesis n=24 unlinked D-alanine substituted | 24 D-alanine + 24 ATP + Myristoyllipoteichoic acid (n=24), linked, unsubstituted => 24 AMP + 24 Water + Myristoyllipoteichoic acid (n=24), linked, D-alanine substituted + 24 Diphosphate | cytosol | - | USA300HOU_RS04635 | -
TECA3S160: Palmitoyl-lipoteichoic acid synthesis n=24 unlinked D-alanine substituted | 24 D-alanine + 24 ATP + Palmitoyllipoteichoic acid (n=24), linked, unsubstituted => 24 AMP + 24 Water + Palmitoyllipoteichoic acid (n=24), linked, D-alanine substituted + 24 Diphosphate | cytosol | - | USA300HOU_RS04635 | -
TECA3SAI15: Anteisopentadecanoyl-lipoteichoic acid synthesis n=24 unlinked D-alanine substituted | Anteisopentadecanoyllipoteichoic acid (n=24), linked, unsubstituted + 24 D-alanine + 24 ATP => Anteisopentadecanoyllipoteichoic acid (n=24), linked, D-alanine substituted + 24 AMP + 24 Water + 24 Diphosphate | cytosol | - | USA300HOU_RS04635 | -
TECA3SI14: Isotetradecanoyl-lipoteichoic acid synthesis n=24 unlinked D-alanine substituted | 24 D-alanine + 24 ATP + Isotetradecanoyllipoteichoic acid (n=24), linked, unsubstituted => 24 AMP + 24 Water + Isotetradecanoyllipoteichoic acid (n=24), linked, D-alanine substituted + 24 Diphosphate | cytosol | - | USA300HOU_RS04635 | -
TECA3SI15: Isopentadecanoyl-lipoteichoic acid synthesis n=24 unlinked D-alanine substituted | 24 D-alanine + 24 ATP + Isopentadecanoyllipoteichoic acid (n=24), linked, unsubstituted => 24 AMP + 24 Water + Isopentadecanoyllipoteichoic acid (n=24), linked, D-alanine substituted + 24 Diphosphate | cytosol | - | USA300HOU_RS04635 | -
TECA3SI16: Isohexadecanoyl-lipoteichoic acid synthesis n=24 unlinked D-alanine substituted | 24 D-alanine + 24 ATP + Isohexadecanoyllipoteichoic acid (n=24), linked, unsubstituted => 24 AMP + 24 Water + Isohexadecanoyllipoteichoic acid (n=24), linked, D-alanine substituted + 24 Diphosphate | cytosol | - | USA300HOU_RS04635 | -
TECA5S140: myristoyl-lipoteichoic acid synthesis (n=24), linked, N-acetylglucosamine substituted | Myristoyllipoteichoic acid (n=24), linked, unsubstituted + 24 UDP-N-acetyl-alpha-D-glucosamine(2-) <=> 24 proton + Myristoyllipoteichoic acid (n=24), linked, N-acetyl-D-glucosamine + 24 UDP | cytosol | 2.7.8.- | USA300HOU_RS04040 | -
TECA5S160: palmitoyl-lipoteichoic acid synthesis (n=24), linked, N-acetylglucosamine substituted | Palmitoyllipoteichoic acid (n=24), linked, unsubstituted + 24 UDP-N-acetyl-alpha-D-glucosamine(2-) <=> 24 proton + Palmitoyllipoteichoic acid (n=24), linked, N-acetyl-D-glucosamine + 24 UDP | cytosol | 2.7.8.- | USA300HOU_RS04040 | -
TECA5SAI15: anteisopentadecanoyl-lipoteichoic acid synthesis (n=24), linked, N-acetylglucosamine substituted | Anteisopentadecanoyllipoteichoic acid (n=24), linked, unsubstituted + 24 UDP-N-acetyl-alpha-D-glucosamine(2-) <=> Anteisopentadecanoyllipoteichoic acid (n=24), linked, N-acetyl-D-glucosamine + 24 proton + 24 UDP | cytosol | 2.7.8.- | USA300HOU_RS04040 | -
TECA5SI14: isotetradecanoyl-lipoteichoic acid synthesis (n=24), linked, N-acetylglucosamine substituted | Isotetradecanoyllipoteichoic acid (n=24), linked, unsubstituted + 24 UDP-N-acetyl-alpha-D-glucosamine(2-) <=> 24 proton + Isotetradecanoyllipoteichoic acid (n=24), linked, N-acetyl-D-glucosamine + 24 UDP | cytosol | 2.7.8.- | USA300HOU_RS04040 | -
TECA5SI15: isopentadecanoyl-lipoteichoic acid synthesis (n=24), linked, N-acetylglucosamine substituted | Isopentadecanoyllipoteichoic acid (n=24), linked, unsubstituted + 24 UDP-N-acetyl-alpha-D-glucosamine(2-) <=> 24 proton + Isopentadecanoyllipoteichoic acid (n=24), linked, N-acetyl-D-glucosamine + 24 UDP | cytosol | 2.7.8.- | USA300HOU_RS04040 | -
TECA5SI16: isohexadecanoyl-lipoteichoic acid synthesis (n=24), linked, N-acetylglucosamine substituted | Isohexadecanoyllipoteichoic acid (n=24), linked, unsubstituted + 24 UDP-N-acetyl-alpha-D-glucosamine(2-) <=> 24 proton + Isohexadecanoyllipoteichoic acid (n=24), linked, N-acetyl-D-glucosamine + 24 UDP | cytosol | 2.7.8.- | USA300HOU_RS04040 | -
UAPGR: UDP-N-acetylenolpyruvoylglucosamine reductase | proton + Nicotinamide adenine dinucleotide phosphate - reduced + UDP-N-acetyl-3-O-(1-carboxyvinyl)-D-glucosamine => Nicotinamide adenine dinucleotide phosphate + UDP-N-acetylmuramate | cytosol | 1.1.1.158 | USA300HOU_RS03995 | -
UAMAS: UDP-N-acetylmuramoyl-L-alanine synthetase | L-alanine + ATP + UDP-N-acetylmuramate => ADP + proton + hydrogenphosphate + UDP-N-acetylmuramoyl-L-alanine | cytosol | 6.3.2.8 | USA300HOU_RS09245 | -
UAMAGS: UDP-N-acetylmuramoyl-L-alanyl-D-glutamate synthetase | ATP + D-Glutamate + UDP-N-acetylmuramoyl-L-alanine => ADP + proton + hydrogenphosphate + UDP-N-acetylmuramoyl-L-alanyl-D-glutamate | cytosol | 6.3.2.9 | USA300HOU_RS05945 | -
UAAGDS: UDP-N-acetylmuramoyl-L-alanyl-D-glutamyl-meso-2,6-diaminopimelate synthetase | meso-2,6-Diaminoheptanedioate + ATP + UDP-N-acetylmuramoyl-L-alanyl-D-glutamate => ADP + proton + hydrogenphosphate + UDP-N-acetylmuramoyl-L-alanyl-D-gamma-glutamyl-meso-2,6-diaminopimelate | cytosol | 6.3.2.13 | - | -
UGMDDS: UDP-N-acetylmuramoyl-L-alanyl-D-glutamyl-meso-2,6-diaminopimeloyl-D-alanyl-D-alanine synthetase | D-Alanyl-D-alanine + ATP + UDP-N-acetylmuramoyl-L-alanyl-D-gamma-glutamyl-meso-2,6-diaminopimelate => ADP + proton + hydrogenphosphate + UDP-N-acetylmuramoyl-L-alanyl-D-glutamyl-meso-2,6-diaminopimeloyl-D-alanyl-D-alanine | cytosol | 6.3.2.15 | - | -
UDCPDPS: Undecaprenyl diphosphate synthase | Farnesyl diphosphate + 8 Isopentenyl diphosphate => 8 Diphosphate + Undecaprenyl diphosphate | cytosol | 2.5.1.31 | USA300HOU_RS06350 | -
URFGTT | 2-Octaprenyl-6-methoxy-1,4-benzoquinone + S-Adenosyl-L-methionine => 2-Octaprenyl-3-methyl-6-methoxy-1,4-benzoquinone + S-Adenosyl-L-homocysteine + proton | cytosol | 2.1.1.- | 451516.9.1495_13.peg or 451516.9.312_13.peg | -